AGORA2 Mycobacterium abscessus M172: Citric acid cycle
Organism: Mycobacterium abscessus M172
23 reactions and 33 genes.
Reactions are grouped by the subsystem they have in other AGORA2 strains.

reaction | equation | compartment | EC | gene rule | PMID
ACONTa: aconitase (half-reaction A, Citrate hydro-lyase) | Citrate <=> cis-Aconitate + H2O | cytoplasm | 4.2.1.3 | unknown gene and UUK_RS0102455 | -
ACONTb: aconitase (half-reaction B, Isocitrate hydro-lyase) | cis-Aconitate + H2O <=> Isocitrate | cytoplasm | 4.2.1.3 | UUK_RS0102455 and unknown gene | -
ICDHy: Isocitrate Dehydrogenase (NADP) | Isocitrate + NADP+ => 2-Oxoglutarate + CO2 + NADPH | cytoplasm | 1.1.1.42 | 1162286.3.1627_10.peg or 1162286.3.1627_10.peg | -
OOR2r: 2-oxoglutarate synthase (rev) | CO2 + Reduced ferredoxin + Succinyl-CoA <=> 2-Oxoglutarate + CoA + Oxidized ferredoxin + H+ | cytoplasm | 1.2.7.3 | 1162286.3.3023_15.peg or 1162286.3.3024_14.peg | -
r0163c: 2-oxoglutarate dehydrogenase | 2-Oxoglutarate + H+ + Thiamine diphosphate => 3-Carboxy-1-hydroxypropyl-ThPP + CO2 | cytoplasm | 1.2.4.2 | 1162286.3.3232_11.peg | -
3CARLPDH: 3-Carboxy-1-hydroxypropyl-ThPP:lipoamide | 3-Carboxy-1-hydroxypropyl-ThPP + lipoamide <=> S-Succinyldihydrolipoamide + Thiamine diphosphate | cytoplasm | 1.2.4.2 | 1162286.3.3232_11.peg | -
ICL: Isocitrate lyase | Isocitrate => glyoxylate + Succinate | cytoplasm | 4.1.3.1 | 1162286.3.1207_41.peg | -
SUCD1i: succinate dehydrogenase | FAD + Succinate => FADH2 + Fumarate | cytoplasm | - | UUK_RS0108180 or UUK_RS0108175 or ((UUK_RS0109760 or UUK_RS0108165 or UUK_RS0103540) and unknown gene and (UUK_RS0109765 or UUK_RS0103535 or UUK_RS0108170)) | -
FRD2: fumarate reductase | Fumarate + Menaquinol 8 => Menaquinone 8 + Succinate | cytoplasm | 1.3.99.1 | 1162286.3.1636_23.peg or 1162286.3.1637_22.peg or 1162286.3.1949_23.peg or 1162286.3.1950_22.peg or 1162286.3.701_22.peg | -
MDH3: Malate dehydrogenase (menaquinone 8 as acceptor) | L-malate + Menaquinone 8 => Menaquinol 8 + Oxaloacetate | cytoplasm | 1.1.5.4 | 1162286.3.443_40.peg or 1162286.3.958_40.peg | -
OAASr: Oxaloacetate synthase, reversible | Citrate + CoA + H+ <=> Acetyl-CoA + H2O + Oxaloacetate | cytoplasm | 2.3.3.1, 2.3.3.3, 4.1.3.7 | 1162286.3.3712.peg or 1162286.3.3724.peg | -
PPCKr: phosphoenolpyruvate carboxykinase | ATP + Oxaloacetate <=> ADP + CO2 + Phosphoenolpyruvate | cytoplasm | 4.1.1.49 | - | -
SUCDimq: succinate dehydrogenase (irreversible) (menaquinone8) | Menaquinone 8 + Succinate => Fumarate + Menaquinol 8 | cytoplasm | - | 1162286.3.1638_33.peg or 1162286.3.1639_29.peg or 1162286.3.700_30.peg or 1162286.3.702_28.peg | -
FRD3: fumarate reductase | 2-Demethylmenaquinol 8 + Fumarate => 2-Demethylmenaquinone 8 + Succinate | cytoplasm | 1.3.99.1 | 1162286.3.1636_23.peg or 1162286.3.1637_22.peg or 1162286.3.1949_23.peg or 1162286.3.1950_22.peg or 1162286.3.701_22.peg | -
SUCDi: succinate dehydrogenase (irreversible) | Ubiquinone-8 + Succinate => Fumarate + Ubiquinol-8 | cytoplasm | 1.3.5.2 | 1162286.3.1638_33.peg or 1162286.3.1639_29.peg or 1162286.3.700_30.peg or 1162286.3.702_28.peg | -
FRD7: fumarate reductase | Fumarate + Ubiquinol-8 => Ubiquinone-8 + Succinate | cytoplasm | 1.3.99.1 | - | -
SUCOAS: succinyl-CoA synthetase (ADP-forming) | ATP + CoA + Succinate <=> ADP + phosphate + Succinyl-CoA | cytoplasm | 6.2.1.5 | 1162286.3.3932_21.peg or 1162286.3.3933_20.peg | -
r0556ci: succinyl-CoA:enzyme N6-(dihydrolipoyl)lysine S-succinyltransferase, irreversible | dihydrolipoamide + Succinyl-CoA => S-Succinyldihydrolipoamide + CoA | cytoplasm | - | 1162286.3.3232_11.peg | -
FUM: Fumarase | Fumarate + H2O <=> L-malate | cytoplasm | 4.2.1.2 | 1162286.3.4124_36.peg | -
MALFADOi: (S)-Malate:FAD oxidoreductase, irreversible | FAD + L-malate => FADH2 + Oxaloacetate | cytoplasm | - | UUK_RS0104800 or UUK_RS0102215 | -
MDH2: Malate dehydrogenase (ubiquinone 8 as acceptor) | L-malate + Ubiquinone-8 => Oxaloacetate + Ubiquinol-8 | cytoplasm | 1.1.5.4 | 1162286.3.443_40.peg or 1162286.3.958_40.peg | -
ME1: malic enzyme (NAD) | L-malate + NAD+ => CO2 + NADH + Pyruvate | cytoplasm | 1.1.1.38 | UUK_RS0116465 | -
SUCD4: succinate dehyrdogenase | FADH2 + Ubiquinone-8 <=> FAD + Ubiquinol-8 | cytoplasm | 1.3.99.1 | ((UUK_RS0108170 or UUK_RS0103535 or UUK_RS0109765) and (UUK_RS0108165 or UUK_RS0103540 or UUK_RS0109760)) or UUK_RS0108180 or UUK_RS0108175 | -